1316254.3 (emmamglass/Bacterial_Pathogens_GENRE_Database): Porphyrin and chlorophyll metabolism
Organism: Veillonella parvula HSIVP1
53 reactions and 65 genes.
The model file names no subsystems; reactions are grouped by the subsystem or pathway that their identifiers have in BiGG, VMH, KEGG or MetaCyc, so a group may be only a fragment of its pathway.
Identifiers like vpr:Vpar_1140 are KEGG genes, often of other species, which seem to stand in for this genome's matching genes.

reaction | equation | compartment | EC | gene rule | PMID
rxn03492_c: precorrin-6Y:NADP+ oxidoreductase | Precorrin 6B + NADP <-> Precorrin 6A + NADPH + H+ | cytosol | 1.3.1.54 | vpr:Vpar_1140 | -
rxn38087_c: CobT | Nicotinate ribonucleotide + Dimethylbenzimidazole <-> Niacin + alpha-Ribazole 5'-phosphate + H+ | cytosol | 2.4.2.21 | vdn:NCTC11831_01573 or vpr:Vpar_1456 or vpr:Vpar_1602 or bpl:BURPS1106A_1037 | -
rxn03150_c: alpha-ribazole 5-phosphate phosphatase | H2O + alpha-Ribazole 5'-phosphate -> alpha-Ribazole + Phosphate | cytosol | 3.1.3.73 | thep:DYI95_010310 or vpr:Vpar_0911 | -
rxn19322_c: Cobs | alpha-Ribazole + Adenosylcobinamide-GDP <-> H+ + GMP + Calomide | cytosol | 2.7.8.26 | vpr:Vpar_0908 | -
rxn08194_c: Atp:Cob(I)Alamin Co-Beta-Adenosyltransferase | Cbl + ATP <-> Calomide + Triphosphate | cytosol | 2.5.1.17 | vpr:Vpar_1128 or vpr:Vpar_0903 or vpr:Vpar_1843 | -
rxn05029_c: ATP:cobinamide Cobeta-adenosyltransferase | Cobinamide + ATP <-> Triphosphate + Adenosyl cobinamide | cytosol | 2.5.1.17 | vpr:Vpar_1128 or vpr:Vpar_0903 or vpr:Vpar_1843 | -
rxn03535_c: ATP:cob(I)yrinic acid-a,c-diamide Cobeta-adenosyltransferase | Cob(I)yrinate diamide + ATP <-> Adenosyl cobyrinate diamide + Triphosphate | cytosol | 2.5.1.17 | vpr:Vpar_1128 or vpr:Vpar_0903 or vpr:Vpar_1843 | -
rxn03540_c: adenosylcobyric acid synthase (glutamine-hydrolysing) | 4 H2O + 4 ATP + 4 L-Glutamine + Adenosyl cobyrinate diamide <-> Adenosylcobyric acid + 4 ADP + 4 Phosphate + 4 L-Glutamate + 4 H+ | cytosol | 6.3.5.10 | vpr:Vpar_0906 | -
rxn06979_c: Cobyrinate:L-Glutamine Amido-Ligase (Adp-Forming) | 2 H2O + 2 ATP + 2 L-Glutamine + Cobyrinate <-> Cob(II)yrinate diamide + 2 ADP + 2 Phosphate + 2 L-Glutamate + 2 H+ | cytosol | 6.3.5.11 | vpr:Vpar_1129 | -
rxn06887_c: rxn06887 | 2 H2O + 2 ATP + 2 L-Glutamine + Hydrogenobyrinate <-> Hydrogenobyrinate diamide + 2 ADP + 2 Phosphate + 2 L-Glutamate + 2 H+ | cytosol | 6.3.5.9 | vpr:Vpar_1129 | -
rxn32256_c: Glutamate--Trna Ligase | ATP + L-Glutamate + tRNA-Glu <-> PPi + AMP + H+ + L-Glutamyl-tRNA-Glu | cytosol | 6.1.1.17, 6.1.1.24 | vpr:Vpar_1123 or vpr:Vpar_1017 | -
rxn32128_c: L-Glutamate-Semialdehyde: Nadp+ Oxidoreductase(L-Glutamyl-Trna(Glu)-Forming) | L-Glutamyl-tRNA-Glu + NADPH + H+ <-> tRNA-Glu + NADP + L-Glutamate1-semialdehyde | cytosol | 1.2.1.70 | vpr:Vpar_1426 | -
rxn38136_c: (S)-4-Amino-5-oxopentanoate 4,5-aminomutase | L-Glutamate1-semialdehyde <-> 5-Aminolevulinate | cytosol | 5.4.3.8 | vpr:Vpar_1422 | -
rxn28081_c: 5-Aminolevulinate hydro-lyase(adding 5-aminolevulinate and | 2 5-Aminolevulinate -> 2 H2O + H+ + Porphobilinogen | cytosol | 4.2.1.24 | vdn:NCTC11831_01529 | -
rxn30743_c: (4-[2-carboxyethyl]-3-[carboxymethyl]pyrrol-2-yl)methyltransferase (hydrolysing) | 4 Porphobilinogen + H2O -> Hydroxymethylbilane + 4 NH3 | cytosol | 2.5.1.61, 4.3.1.8 | vpr:Vpar_1425 | -
rxn31104_c: Hydroxymethylbilane hydro-lyase(cyclizing) | Hydroxymethylbilane <-> H2O + UroporphyrinogenIII | cytosol | 4.2.1.75 | vpr:Vpar_1424 | -
rxn35413_c: Uroporphyrinogen Methyltransferase | UroporphyrinogenIII + 2 S-Adenosyl-L-methionine <-> 2 S-Adenosyl-homocysteine + H+ + Precorrin 2 | cytosol | 2.1.1.107 | dee:HQN60_12895 or vpr:Vpar_1424 | -
rxn07588_c: rxn07588 | S-Adenosyl-L-methionine + Cobalt-precorrin 6B <-> Cobalt-precorrin 7 + S-Adenosyl-homocysteine + H+ | cytosol | 2.1.1.-, 2.1.1.132 | vpr:Vpar_1144 | -
rxn07587_c: S-Adenosyl-L-Methionine:Cobalt-Precorrin-5B (C1)-Methyltransferase | Cobalt-precorrin 5B + S-Adenosyl-L-methionine <-> S-Adenosyl-homocysteine + H+ + Cobalt-precorrin 6 | cytosol | 2.1.1.195 | fpr:FP2_02770 or fpa:FPR_29210 or vpr:Vpar_1146 or pth:PTH_0951 | -
rxn03513_c: S-Adenosyl-L-methionine:precorrin-3B C17-methyltransferase | Precorrin 3B + S-Adenosyl-L-methionine <-> Precorrin 4 + S-Adenosyl-homocysteine + 2 H+ | cytosol | 2.1.1.131 | vpr:Vpar_1141 | -
rxn04047_c: precorrin-3B C17-methyltransferase | Cobalt-precorrin 3 + S-Adenosyl-L-methionine <-> Cobalt-precorrin 4 + S-Adenosyl-homocysteine + H+ | cytosol | 2.1.1.131 | vpr:Vpar_1141 | -
rxn07589_c: S-Adenosyl-L-Methionine:Precorrin-7 C15-Methyltransferase (C-12-Decarboxylating) | S-Adenosyl-L-methionine + Cobalt-precorrin 7 <-> CO2 + S-Adenosyl-homocysteine + Cobalt-precorrin 8 | cytosol | 2.1.1.196 | vpr:Vpar_1145 | -
rxn03514_c: S-adenosyl-L-methionine:precorrin-4 C11 methyltransferase | S-Adenosyl-L-methionine + Precorrin 4 <-> Precorrin 5 + S-Adenosyl-homocysteine + H+ | cytosol | 2.1.1.133 | vpr:Vpar_1143 | -
rxn30072_c: Precorrin-4 C11-Methyltransferase | S-Adenosyl-L-methionine + Cobalt-precorrin 4 <-> Cobalt-precorrin 5 + S-Adenosyl-homocysteine | cytosol | 2.1.1.133 | vpr:Vpar_1143 | -
rxn38512_c: Magnesium Protoporphyrin Ix Methyltransferase | S-Adenosyl-L-methionine + H+ + Mg-protoporphyrin IX <-> S-Adenosyl-homocysteine + Mg-Protoporphyrin IX 13-monomethyl ester | cytosol | 2.1.1.11 | cwa:CwatDRAFT_2923 | -
rxn02775_c: S-Adenosyl-L-methionine:precorrin-4 C20-methyltransferase | S-Adenosyl-L-methionine + Precorrin 2 <-> Precorrin 3A + S-Adenosyl-homocysteine + H+ | cytosol | 2.1.1.130 | vpr:Vpar_1130 | -
rxn14270_c: S-adenosyl-L-methionine:cobalt-factor-II C20-methyltransferase | S-Adenosyl-L-methionine + Cobalt-precorrin 2 <-> Cobalt-factor III + S-Adenosyl-homocysteine + H+ | cytosol | 2.1.1.151 | vpr:Vpar_1130 | -
rxn11665_c: rxn11665 | Mg-Protoporphyrin IX 13-monomethyl ester + H2O + A <-> 13(1)-Hydroxy-Mg-protoporphyrin IX 13-monomethyl ester + AH2 | cytosol | - | sast:CD934_00830 or vpr:Vpar_0994 or cpas:Clopa_3724 or metz:METMT2_0097 or cai:Caci_3422 or kst:KSMBR1_1388 | -
rxn11666_c: rxn11666 | 13(1)-Hydroxy-Mg-protoporphyrin IX 13-monomethyl ester + A <-> 13(1)-Oxo-Mg-protoporphyrin IX 13-monomethyl ester + AH2 | cytosol | - | sast:CD934_00830 or vpr:Vpar_0994 or cpas:Clopa_3724 or metz:METMT2_0097 or cai:Caci_3422 or kst:KSMBR1_1388 | -
rxn11667_c: rxn11667 | 13(1)-Oxo-Mg-protoporphyrin IX 13-monomethyl ester + A <-> Divinylprotochlorophyllide + AH2 | cytosol | - | sast:CD934_00830 or vpr:Vpar_0994 or cpas:Clopa_3724 or metz:METMT2_0097 or cai:Caci_3422 or kst:KSMBR1_1388 | -
rxn11593_c: rxn11593 | CoproporphyrinogenIII + 3 A <-> Coproporphyrin III + 3 AH2 | cytosol | - | vpr:Vpar_0218 | -
rxn30256_c: Cobalt-Precorrin5A Hydrolase | H2O + Cobalt-precorrin 5 <-> H+ + Acetaldehyde + Cobalt-precorrin 5B | cytosol | 3.7.1.12 | vpr:Vpar_1142 | -
rxn04052_c: precorrin-8X methylmutase | Cobalt-precorrin 8 <-> Cobyrinate + H+ | cytosol | 5.4.1.2, 5.4.99.60 | pser:ABRG53_b020 or vpr:Vpar_1139 | -
rxn04050_c: precorrin-6A reductase | Cobalt-precorrin 6 + NADPH + 2 H+ <-> Cobalt-precorrin 6B + NADP | cytosol | 1.3.1.54 | vpr:Vpar_1140 | -
rxn02774_c: S-Adenosyl-L-methionine:uroporphyrin-III C-methyltransferase | Precorrin 2 + NAD <-> NADH + 2 H+ + Sirohydrochlorin | cytosol | 1.3.1.76 | dee:HQN60_12895 or vpr:Vpar_1427 | -
rxn37661_c: Anaerobic Cobalt Chelatase | Co2+ + Sirohydrochlorin <-> Cobalt-precorrin 2 + 2 H+ | cytosol | 4.99.1.3 | vbc:C5Q97_14600 or vpr:Vpar_1131 or vpr:Vpar_1135 or kal:KALB_1452 or vpr:Vpar_1132 | -
rxn28987_c: Sirohydrochlorin Ferrochelatase | Fe2+ + Sirohydrochlorin <-> Siroheme + 2 H+ | cytosol | 4.99.1.4 | dee:HQN60_12895 or vpr:Vpar_1427 | -
rxn27432_c: Uroporphyrinogen Iii Decarboxylase | 4 H+ + UroporphyrinogenIII -> 4 CO2 + CoproporphyrinogenIII | cytosol | 4.1.1.37 | vpr:Vpar_0216 | -
rxn32318_c: Coproporphyrinogen-Iii:S-Adenosyl-L-Methionine Oxidoreductase(Decarboxylating) | CoproporphyrinogenIII + 2 S-Adenosyl-L-methionine <-> ProtoporphyrinogenIX + 2 5'-Deoxyadenosine + 2 CO2 + 2 L-Methionine | cytosol | 1.3.98.3, 1.3.99.22 | bts:Btus_1224 or vpr:Vpar_1209 or grl:LPB144_08830 or ctc:CTC_02538 or vpr:Vpar_0878 or ctae:BGI42_04245 | -
rxn31241_c: Protoporphyrinogen Oxidase (Ppox) | 3 O2 + 2 ProtoporphyrinogenIX <-> 6 H2O + 2 Protoporphyrin | cytosol | 1.3.3.4 | vpr:Vpar_0218 | -
rxn38539_c: Magnesium-protoporphyrin IX chelatase | Mg + Protoporphyrin + H2O + ATP <-> Mg-protoporphyrin IX + ADP + Phosphate + 3 H+ | cytosol | 6.6.1.1 | vpr:Vpar_0071 or vpr:Vpar_0070 or sta:STHERM_c13550 | -
rxn30378_c: FCLT | Protoporphyrin + Fe2+ <-> Heme + 2 H+ | cytosol | 4.99.1.1 | aji:C0Z10_02090 or vpr:Vpar_0217 | -
rxn10476_c: Hydrogenobyrinic-Acid-A,C-Diamide:Cobalt Cobalt-Ligase (Adp-Forming) | H2O + ATP + Co2+ + Hydrogenobyrinate diamide <-> ADP + Phosphate + 5 H+ + Cob(II)yrinate diamide | cytosol | 6.6.1.2 | vpr:Vpar_0072 | -
rxn24142_c: Adenosylcobinamide-Phosphate Synthase | (R)-1-Aminopropan-2-yl phosphate + ATP + Adenosylcobyric acid <-> Adenosyl cobinamide phosphate + ADP + Phosphate + H+ | cytosol | 6.3.1.10 | vpr:Vpar_0907 | -
rxn04413_c: rxn04413 | GTP + Adenosyl cobinamide <-> GDP + H+ + Adenosyl cobinamide phosphate | cytosol | 2.7.1.156 | vpr:Vpar_0905 | -
rxn03537_c: Adenosyl cobinamide phosphate guanyltransferase | GTP + Adenosyl cobinamide phosphate <-> Adenosylcobinamide-GDP + PPi | cytosol | 2.7.7.62 | vpr:Vpar_0905 | -
rxn03536_c: Adenosyl cobinamide kinase | Adenosyl cobinamide + ATP <-> Adenosyl cobinamide phosphate + ADP + H+ | cytosol | 2.7.1.156 | vpr:Vpar_0905 | -
rxn05054_c: adenosylcobyric acid:(R)-1-aminopropan-2-ol ligase (ADP-forming) | 1-Aminopropan-2-ol + ATP + Adenosylcobyric acid <-> ADP + Phosphate + H+ + Adenosyl cobinamide | cytosol | 6.3.1.10 | vpr:Vpar_0907 | -
rxn03541_c: adenosylcobinamide amidohydrolase | 1-Aminopropan-2-ol + Adenosylcobyric acid <-> H2O + Adenosyl cobinamide | cytosol | 3.5.1.90 | dho:Dia5BBH33_05930 | -
rxn03512_c: Precorrin 8X 11,12-methylmutase | Precorrin 8 + 3 H+ <-> Hydrogenobyrinate | cytosol | 5.4.1.2, 5.4.99.61 | pser:ABRG53_b020 or vpr:Vpar_1139 | -
rxn35415_c: RXN-10642 | UroporphyrinogenI + 4 H+ -> CoproporphyrinogenI + 4 CO2 | cytosol | 4.1.1.37 | vpr:Vpar_0216 | -
rxn10609_c: threonine-phosphate synthase | ATP + L-Threonine <-> ADP + H+ + L-Threonine phosphate | cytosol | 2.7.1.-, 2.7.1.177 | vpr:Vpar_0909 | -
rxn04385_c: L-threonine-O-3-phosphate carboxy-lyase | L-Threonine phosphate + H+ -> CO2 + (R)-1-Aminopropan-2-yl phosphate | cytosol | 4.1.1.81 | vpr:Vpar_0910 | -

Genes: vpr:Vpar_1144, vpr:Vpar_1140, fpr:FP2_02770, fpa:FPR_29210, vpr:Vpar_1146, pth:PTH_0951, vdn:NCTC11831_01573, vpr:Vpar_1456, vpr:Vpar_1602, bpl:BURPS1106A_1037, vpr:Vpar_1128, vpr:Vpar_0903, vpr:Vpar_1843, vpr:Vpar_0071, vpr:Vpar_0070, sta:STHERM_c13550, vpr:Vpar_1425, vpr:Vpar_1141, vpr:Vpar_1422, bts:Btus_1224, vpr:Vpar_1209, grl:LPB144_08830, ctc:CTC_02538, vpr:Vpar_0878, ctae:BGI42_04245, sast:CD934_00830, vpr:Vpar_0994, cpas:Clopa_3724, metz:METMT2_0097, cai:Caci_3422, kst:KSMBR1_1388, vdn:NCTC11831_01529, vpr:Vpar_0906, vpr:Vpar_1145, vbc:C5Q97_14600, vpr:Vpar_1131, vpr:Vpar_1135, kal:KALB_1452, vpr:Vpar_1132, vpr:Vpar_0908, thep:DYI95_010310, vpr:Vpar_0911, vpr:Vpar_1426, pser:ABRG53_b020, vpr:Vpar_1139, vpr:Vpar_1143, vpr:Vpar_0907, vpr:Vpar_0905, cwa:CwatDRAFT_2923, dee:HQN60_12895, vpr:Vpar_1427, vpr:Vpar_1424, vpr:Vpar_0910, dho:Dia5BBH33_05930, aji:C0Z10_02090, vpr:Vpar_0217, vpr:Vpar_1129, vpr:Vpar_0216, vpr:Vpar_1130, vpr:Vpar_1123, vpr:Vpar_1017, vpr:Vpar_0909, vpr:Vpar_0218, vpr:Vpar_0072, vpr:Vpar_1142